# Lysine biosynthesis - Candidatus Carsonella ruddii PV
KEGG pathway crp00300
Organism: Candidatus Carsonella ruddii PV (Prokaryotes > Bacteria > other Gammaproteobacteria > Carsonella)
Projected from a reference pathway through KEGG orthologs, so not all of it need apply to this organism.
Class: Metabolism > Amino acid metabolism

[Lysine biosynthesis, succinyl-DAP pathway, aspartate => lysine (module M00016, partly present)]
1) L-Aspartate => 4-Phospho-L-aspartate. ATP + L-Aspartate <=> ADP + 4-Phospho-L-aspartate (R00480, EC 2.7.2.4). Catalysed by aspartate kinase: CRP_108.
2) 4-Phospho-L-aspartate => L-Aspartate 4-semialdehyde. L-Aspartate 4-semialdehyde + Orthophosphate + NADP+ <=> 4-Phospho-L-aspartate + NADPH + H+ (R02291, EC 1.2.1.11). Catalysed by aspartate-semialdehyde dehydrogenase: CRP_083.
3) L-Aspartate 4-semialdehyde => (2S,4S)-4-Hydroxy-2,3,4,5-tetrahydrodipicolinate. L-Aspartate 4-semialdehyde + Pyruvate <=> (2S,4S)-4-Hydroxy-2,3,4,5-tetrahydrodipicolinate + H2O (R10147, EC 4.3.3.7). Catalysed by 4-hydroxy-tetrahydrodipicolinate synthase: CRP_105.
4) (2S,4S)-4-Hydroxy-2,3,4,5-tetrahydrodipicolinate => 2,3,4,5-Tetrahydrodipicolinate. 2,3,4,5-Tetrahydrodipicolinate + NAD+ + H2O <=> (2S,4S)-4-Hydroxy-2,3,4,5-tetrahydrodipicolinate + NADH + H+ (R04198, EC 1.17.1.8). Catalysed by 4-hydroxy-tetrahydrodipicolinate reductase: CRP_064. Alternatively: 2,3,4,5-Tetrahydrodipicolinate + NADP+ + H2O <=> (2S,4S)-4-Hydroxy-2,3,4,5-tetrahydrodipicolinate + NADPH + H+ (R04199, EC 1.17.1.8). Catalysed by 4-hydroxy-tetrahydrodipicolinate reductase: CRP_064.
5) 2,3,4,5-Tetrahydrodipicolinate => N-Succinyl-2-L-amino-6-oxoheptanedioate. Succinyl-CoA + 2,3,4,5-Tetrahydrodipicolinate + H2O <=> CoA + N-Succinyl-2-L-amino-6-oxoheptanedioate (R04365, EC 2.3.1.117). Catalysed by 2,3,4,5-tetrahydropyridine-2,6-dicarboxylate N-succinyltransferase: CRP_018.
6) N-Succinyl-2-L-amino-6-oxoheptanedioate <=> N-Succinyl-LL-2,6-diaminoheptanedioate. Reaction R04475. No gene is listed for this step.
7) N-Succinyl-LL-2,6-diaminoheptanedioate => LL-2,6-Diaminoheptanedioate. N-Succinyl-LL-2,6-diaminoheptanedioate + H2O <=> Succinate + LL-2,6-Diaminoheptanedioate (R02734, EC 3.5.1.18). Catalysed by succinyl-diaminopimelate desuccinylase: CRP_017.
8) LL-2,6-Diaminoheptanedioate <=> meso-2,6-Diaminoheptanedioate (R02735, EC 5.1.1.7). Catalysed by diaminopimelate epimerase: CRP_178.
9) meso-2,6-Diaminoheptanedioate => L-Lysine. meso-2,6-Diaminoheptanedioate <=> L-Lysine + CO2 (R00451, EC 4.1.1.20). Catalysed by diaminopimelate decarboxylase: CRP_177.

[Further reactions]
L-Homoserine <=> L-Aspartate 4-semialdehyde. L-Homoserine + NAD+ <=> L-Aspartate 4-semialdehyde + NADH + H+ (R01773, EC 1.1.1.3). Catalysed by homoserine dehydrogenase: CRP_121.
L-Homoserine <=> L-Aspartate 4-semialdehyde. L-Homoserine + NADP+ <=> L-Aspartate 4-semialdehyde + NADPH + H+ (R01775, EC 1.1.1.3). Catalysed by homoserine dehydrogenase: CRP_121.
